Histidine metabolism in Buchnera aphidicola subsp. Schizaphis graminum (strain Sg)
Subsystem of Path2Models BMID000000141333, a genome-scale metabolic model of Buchnera aphidicola subsp. Schizaphis graminum (strain Sg). It holds 10 reactions and 16 genes.
The model assigns no subsystems; reactions are grouped by the KEGG pathway of their KEGG reaction, so a group may be only a fragment of its pathway. Arrows are two-way because the pipeline did not curate directions.

- ATP + 5-phosphoribosyl diphosphate ⇌ diphosphate(3-) + 1-(5-phospho-D-ribosyl)-ATP in the intracellular. 1-(5-phospho-D-ribosyl)-ATP:diphosphate phospho-alpha-D-ribosyl-transferase (EC 2.4.2.17), encoded by hisG or MetaCyc_BU099_MONOMER.
- H(+) + diphosphate(3-) + 1-(5-phosphoribosyl)-5'-AMP ⇌ 1-(5-phospho-D-ribosyl)-ATP + H2O in the intracellular. Phosphoribosyl-ATP pyrophosphohydrolase (EC 3.6.1.31), encoded by hisIE or MetaCyc_BU106_MONOMER.
- 3-(imidazol-4-yl)-2-oxopropyl phosphate(2-) + L-glutamate ⇌ L-histidinol phosphate(1-) + 2-oxoglutarate in the intracellular. 5-Amino-2-oxopentanoate:2-oxoglutarate aminotransferase (EC 2.6.1.9), encoded by hisC or MetaCyc_BU101_MONOMER.
- L-histidinol(1+) + phosphate ⇌ L-histidinol phosphate(1-) + H2O in the intracellular. L-Histidinol-phosphate phosphohydrolase (EC 3.1.3.15), encoded by hisB or MetaCyc_BU102_MONOMER.
- 3-(imidazol-4-yl)-2-oxopropyl phosphate(2-) + H2O ⇌ D-erythro-1-(imidazol-4-yl)glycerol 3-phosphate(2-) in the intracellular. D-erythro-1-(Imidazol-4-yl)glycerol 3-phosphate hydro-lyase (EC 4.2.1.19), encoded by hisB or MetaCyc_BU102_MONOMER.
- H(+) + D-erythro-1-(imidazol-4-yl)glycerol 3-phosphate(2-) + 5-amino-1-(5-phospho-D-ribosyl)imidazole-4-carboxamide(2-) + L-glutamate ⇌ 5-[(5-phospho-1-deoxy-D-ribulos-1-ylimino)methylamino]-1-(5-phospho-D-ribosyl)imidazole-4-carboxamide + L-glutamine zwitterion in the intracellular. R04558 (EC 2.4.2.-, 4.1.3.-), encoded by hisF or hisH or MetaCyc_MONOMER_6415 or MetaCyc_BU105_MONOMER.
- 1-(5-phospho-D-ribosyl)-5-[(5-phospho-D-ribosylamino)methylideneamino]imidazole-4-carboxamide(4-) ⇌ 5-[(5-phospho-1-deoxy-D-ribulos-1-ylimino)methylamino]-1-(5-phospho-D-ribosyl)imidazole-4-carboxamide in the intracellular. N-(5'-Phospho-D-ribosylformimino)-5-amino-1- (5''-phospho-D-ribosyl)-4-imidazolecarboxamide ketol-isomerase (EC 5.3.1.16), encoded by hisA or MetaCyc_BU104_MONOMER.
- 1-(5-phospho-D-ribosyl)-5-[(5-phospho-D-ribosylamino)methylideneamino]imidazole-4-carboxamide(4-) ⇌ 1-(5-phosphoribosyl)-5'-AMP + H2O in the intracellular. 1-(5-phospho-D-ribosyl)-AMP 1,6-hydrolase (EC 3.5.4.19), encoded by hisIE or MetaCyc_BU106_MONOMER.
- H2O + L-histidinal + NAD(+) ⇌ 2 H(+) + NADH(2-) + L-histidine zwitterion in the intracellular. L-histidinal:NAD+ oxidoreductase (EC 1.1.1.23), encoded by hisD or MetaCyc_BU100_MONOMER.
- H(+) + NADH(2-) + L-histidinal ⇌ L-histidinol(1+) + NAD(+) in the intracellular. L-Histidinol:NAD+ oxidoreductase (EC 1.1.1.23), encoded by hisD or MetaCyc_BU100_MONOMER.

Genes: hisG, MetaCyc_BU099_MONOMER, hisD, MetaCyc_BU100_MONOMER, hisB, MetaCyc_BU102_MONOMER, hisC, MetaCyc_BU101_MONOMER, hisA, MetaCyc_BU104_MONOMER, hisIE, MetaCyc_BU106_MONOMER, hisF, hisH, MetaCyc_MONOMER_6415, MetaCyc_BU105_MONOMER